One subsystem of blankName (saracardoso/Metabolic_Models), a genome-scale metabolic model of Homo sapiens: 6 reactions and 3 genes.

1. MAR08744
   H2O + thiamin-PP -> H+ + Pi + thiamin-P  (mitochondria)
   Genes: NTPCR
   KEGG R00615; MetaNetX MNXR104756

2. MAR04204, EC 2.7.6.2
   ATP + thiamin -> AMP + H+ + thiamin-PP  (cytosol)
   Genes: TPK1
   Rhea 11577, 11576; KEGG R00619; MetaNetX MNXR104886

3. MAR04206, EC 2.7.6.2
   ATP + thiamin-PP -> ADP + thiamin-PPP  (cytosol)
   Genes: TPK1
   Rhea 11241, 11240; KEGG R00616; MetaNetX MNXR104888

4. MAR04207, EC 3.6.1.28
   H2O + thiamin-PPP -> H+ + Pi + thiamin-PP  (cytosol)
   Genes: THTPA
   Rhea 11745, 11744; KEGG R00618; MetaNetX MNXR104825

5. MAR04208, EC 3.6.1.15
   H2O + thiamin-PP -> H+ + Pi + thiamin-P  (cytosol)
   Genes: NTPCR
   KEGG R00615; MetaNetX MNXR104756

6. MAR08748
   H2O + thiamin-P -> Pi + thiamin  (cytosol)
   KEGG R02135; MetaNetX MNXR104823 Closed in the default model.

Subsystem: Thiamine metabolism